A KEGG organism pathway
Organism: Stenotrophomonas sp. Pemsol (Prokaryotes > Bacteria > other Gammaproteobacteria > Stenotrophomonas)
The steps and any description are KEGG's general ones. This genome's genes are matched to them by orthology.
Only part of this genome's gene assignments is listed here.

Genes:
- PEM_01600: phospho-N-acetylmuramoyl-pentapeptide-transferase [K01000; EC 2.7.8.13]
- alr (PEM_00765): alanine racemase [K01775; EC 5.1.1.1]
- PEM_01595: UDP-N-acetylmuramoyl-tripeptide--D-alanyl-D-alanine ligase [K01929; EC 6.3.2.10]
- murG (PEM_01610): UDP-N-acetylglucosamine--N-acetylmuramyl-(pentapeptide) pyrophosphoryl-undecaprenol N-acetylglucosamine transferase [K02563; EC 2.4.1.227]
- PEM_03955: zinc D-Ala-D-Ala carboxypeptidase [K07260; EC 3.4.17.14]
- PEM_00255: zinc D-Ala-D-Ala dipeptidase [K08641; EC 3.4.13.22]

The pathway described above: Vancomycin resistance - Stenotrophomonas sp. Pemsol
KEGG pathway steo01502
Class: Human Diseases > Drug resistance: antimicrobial

Vancomycin (VCM) is a glycopeptide antibiotic agent that inhibits the synthesis of peptidolgycan in the production of bacterial cell walls. It is active in most Gram-positive bacteria and acts by binding to the D-Ala-D-Ala C-terminus of pentapeptide, thus blocking the addition of subunits to the peptidoglycan backbone. The resistance to VCM was first described among enterococci in the late 1980s in Europe. Subsequently, vancomycin-resistant enteococci (VRE) have been observed in many countries. The genes encoding resistance are carried on plasmids that can tranfer themselves from cell to cell and on tranponsons that can jump from plamids to the chromosome. Up to now, at least six resistance operon types are characterized, namely VanA, VanB, VanC, VanD, VanE and VanG. The VanA and VanB operons are detected on plasmids or in the chromosome, whereas the rest are found in the chromosome. In addition, Streptomyces, which is non-pathogenic, non-glycopeptide-producing actinomycete, also shows high-level resistance to VCM. In Streptomyces, novel genes (vanK and vanJ) are characterized with no counterparts found in the resistance clusters of pathogenic bacteria. The expression of vancomycin resistance pathway is induced by the VanS-VanR two component system, and D-Ala-D-Lac or D-Ala-D-Ser dipsipeptides are formed in place of D-Ala-D-Ala dipeptide. Thus, VCM cannot bind to pentadepsipeptide[D-Lac] or pentadepsipeptide[D-Ser]. The D-Ala-D-Lac variation shows high levels of resistance to VCM, especially in VanA type, wheras the D-Ala-D-Ser variation shows low levels of resistance. The modified pepidoglycan can interact with cross-linking enzymes (PBPs), thus cell wall is successfully formed.
